A KEGG organism pathway
Organism: Bacillus sonorensis (Prokaryotes > Bacteria > Bacilli > Bacillus)
The steps and any description are KEGG's general ones. This genome's genes are matched to them by orthology.

## Reaction sequence 1
1. Pyruvate => (S)-2-Acetolactate. (S)-2-Acetolactate + CO2 <=> 2 Pyruvate (R00226, EC 2.2.1.6). Catalysed by acetolactate synthase I/II/III large subunit: ilvB (S101395_00546), S101395_01528; acetolactate synthase I/III small subunit: ilvH (S101395_01529).
2. (S)-2-Acetolactate <=> 3-Hydroxy-3-methyl-2-oxobutanoic acid (R05071, EC 1.1.1.86). Catalysed by ketol-acid reductoisomerase: ilvC (S101395_01530).
3. 3-Hydroxy-3-methyl-2-oxobutanoic acid => (R)-2,3-Dihydroxy-3-methylbutanoate. (R)-2,3-Dihydroxy-3-methylbutanoate + NADP+ <=> 3-Hydroxy-3-methyl-2-oxobutanoic acid + NADPH + H+ (R04440, EC 1.1.1.86). Catalysed by ketol-acid reductoisomerase: ilvC.
  Alternative to steps 2-3: (S)-2-Acetolactate => (R)-2,3-Dihydroxy-3-methylbutanoate. (R)-2,3-Dihydroxy-3-methylbutanoate + NADP+ <=> (S)-2-Acetolactate + NADPH + H+ (R04439, EC 1.1.1.86). Catalysed by ketol-acid reductoisomerase: ilvC.
4. (R)-2,3-Dihydroxy-3-methylbutanoate => 3-Methyl-2-oxobutanoic acid. (R)-2,3-Dihydroxy-3-methylbutanoate <=> 3-Methyl-2-oxobutanoic acid + H2O (R04441, EC 4.2.1.9). Catalysed by dihydroxy-acid dehydratase: ilvD (S101395_02282), S101395_03539.
5. 3-Methyl-2-oxobutanoic acid <=> L-Valine. L-Valine + 2-Oxoglutarate <=> 3-Methyl-2-oxobutanoic acid + L-Glutamate (R01214, EC 2.6.1.42). Catalysed by branched-chain amino acid aminotransferase: S101395_00305, S101395_01527.
6. New starting compound: 2-Oxobutanoate => (S)-2-Aceto-2-hydroxybutanoate. Pyruvate + 2-Oxobutanoate <=> (S)-2-Aceto-2-hydroxybutanoate + CO2 (R08648, EC 2.2.1.6). Catalysed by acetolactate synthase I/II/III large subunit: ilvB, S101395_01528; acetolactate synthase I/III small subunit: ilvH.
7. (S)-2-Aceto-2-hydroxybutanoate <=> (R)-3-Hydroxy-3-methyl-2-oxopentanoate (R05069, EC 1.1.1.86). Catalysed by ketol-acid reductoisomerase: ilvC.
8. (R)-3-Hydroxy-3-methyl-2-oxopentanoate => (R)-2,3-Dihydroxy-3-methylpentanoate. (R)-2,3-Dihydroxy-3-methylpentanoate + NADP+ <=> (R)-3-Hydroxy-3-methyl-2-oxopentanoate + NADPH + H+ (R05068, EC 1.1.1.86). Catalysed by ketol-acid reductoisomerase: ilvC.
9. (R)-2,3-Dihydroxy-3-methylpentanoate => (S)-3-Methyl-2-oxopentanoic acid. (R)-2,3-Dihydroxy-3-methylpentanoate <=> (S)-3-Methyl-2-oxopentanoic acid + H2O (R05070, EC 4.2.1.9). Catalysed by dihydroxy-acid dehydratase: ilvD, S101395_03539.
10. (S)-3-Methyl-2-oxopentanoic acid <=> L-Isoleucine. L-Isoleucine + 2-Oxoglutarate <=> (S)-3-Methyl-2-oxopentanoic acid + L-Glutamate (R02199, EC 2.6.1.42). Catalysed by branched-chain amino acid aminotransferase: S101395_00305, S101395_01527.

## Reaction sequence 2
1. Oxaloacetate + Acetyl-CoA => Citrate. Citrate + CoA <=> Acetyl-CoA + H2O + Oxaloacetate (R00351, EC 2.3.3.1, 2.3.3.5). Catalysed by citrate synthase: gltA (S101395_00292), S101395_03822; 2-methylcitrate synthase: S101395_01436.
2. Citrate => Isocitrate. Citrate <=> cis-Aconitate + H2O (R01325, EC 4.2.1.3). Catalysed by aconitate hydratase A / 2-methylisocitrate dehydratase: acnA (S101395_02606). Then: Isocitrate <=> cis-Aconitate + H2O (R01900, EC 4.2.1.3). Catalysed by aconitate hydratase A / 2-methylisocitrate dehydratase: acnA. Alternatively: Citrate <=> Isocitrate (R01324, EC 4.2.1.3). Catalysed by aconitate hydratase A / 2-methylisocitrate dehydratase: acnA.
3. Isocitrate => 2-Oxoglutarate. Isocitrate + NADP+ <=> Oxalosuccinate + NADPH + H+ (R01899, EC 1.1.1.42). Catalysed by isocitrate dehydrogenase: idh1 (S101395_01437). Then: Oxalosuccinate <=> 2-Oxoglutarate + CO2 (R00268, EC 1.1.1.42). Catalysed by isocitrate dehydrogenase: idh1. Alternatively: Isocitrate + NADP+ <=> 2-Oxoglutarate + CO2 + NADPH + H+ (R00267, EC 1.1.1.42). Catalysed by isocitrate dehydrogenase: idh1.

## Reaction sequence 3
1. L-Glutamate => N-Acetyl-L-glutamate. Acetyl-CoA + L-Glutamate <=> CoA + N-Acetyl-L-glutamate (R00259, EC 2.3.1.1). Catalysed by glutamate N-acetyltransferase / amino-acid N-acetyltransferase: argJ (S101395_03635).
2. N-Acetyl-L-glutamate => N-Acetyl-L-glutamate 5-phosphate. ATP + N-Acetyl-L-glutamate <=> ADP + N-Acetyl-L-glutamate 5-phosphate (R02649, EC 2.7.2.8). Catalysed by acetylglutamate kinase: argB (S101395_03634).
3. N-Acetyl-L-glutamate 5-phosphate => N-Acetyl-L-glutamate 5-semialdehyde. N-Acetyl-L-glutamate 5-semialdehyde + Orthophosphate + NADP+ <=> N-Acetyl-L-glutamate 5-phosphate + NADPH + H+ (R03443, EC 1.2.1.38). Catalysed by N-acetyl-gamma-glutamyl-phosphate reductase: argC (S101395_03636).
4. N-Acetyl-L-glutamate 5-semialdehyde => N-Acetylornithine. N-Acetylornithine + 2-Oxoglutarate <=> N-Acetyl-L-glutamate 5-semialdehyde + L-Glutamate (R02283, EC 2.6.1.11). Catalysed by acetylornithine/N-succinyldiaminopimelate aminotransferase: argD (S101395_03633).
5. N-Acetylornithine => L-Ornithine. N-Acetylornithine + H2O <=> Acetate + L-Ornithine (R00669, EC 3.5.1.16). Catalysed by acetylornithine deacetylase: argE (S101395_02308). Alternatively: N-Acetylornithine + L-Glutamate <=> L-Ornithine + N-Acetyl-L-glutamate (R02282, EC 2.3.1.35). Catalysed by glutamate N-acetyltransferase / amino-acid N-acetyltransferase: argJ.

## Reaction sequence 4
1. 3-Methyl-2-oxobutanoic acid + Acetyl-CoA => alpha-Isopropylmalate. alpha-Isopropylmalate + CoA <=> Acetyl-CoA + 3-Methyl-2-oxobutanoic acid + H2O (R01213, EC 2.3.3.13). Catalysed by 2-isopropylmalate synthase: leuA (S101395_01531).
2. alpha-Isopropylmalate => (2R,3S)-3-Isopropylmalate. alpha-Isopropylmalate <=> 2-Isopropylmaleate + H2O (R03968, EC 4.2.1.33). Catalysed by 3-isopropylmalate/(R)-2-methylmalate dehydratase large subunit: leuC (S101395_01533); 3-isopropylmalate/(R)-2-methylmalate dehydratase small subunit: leuD (S101395_01534). Then: (2R,3S)-3-Isopropylmalate <=> 2-Isopropylmaleate + H2O (R04001, EC 4.2.1.33). Catalysed by 3-isopropylmalate/(R)-2-methylmalate dehydratase large subunit: leuC; 3-isopropylmalate/(R)-2-methylmalate dehydratase small subunit: leuD.
3. (2R,3S)-3-Isopropylmalate => 4-Methyl-2-oxopentanoate. (2R,3S)-3-Isopropylmalate + NAD+ <=> (2S)-2-Isopropyl-3-oxosuccinate + NADH + H+ (R04426, EC 1.1.1.85). Catalysed by 3-isopropylmalate dehydrogenase: leuB (S101395_01532). Then: 4-Methyl-2-oxopentanoate + CO2 <=> (2S)-2-Isopropyl-3-oxosuccinate (R01652). Non-enzymatic.

## Reaction sequence 5 (genes listed for only part of it)
1. L-Aspartate => 4-Phospho-L-aspartate. ATP + L-Aspartate <=> ADP + 4-Phospho-L-aspartate (R00480, EC 2.7.2.4). Catalysed by aspartate kinase: lysC (S101395_01503), S101395_03051, S101395_04561.
2. 4-Phospho-L-aspartate => L-Aspartate 4-semialdehyde. L-Aspartate 4-semialdehyde + Orthophosphate + NADP+ <=> 4-Phospho-L-aspartate + NADPH + H+ (R02291, EC 1.2.1.11). Catalysed by aspartate-semialdehyde dehydrogenase: S101395_03052.
3. L-Aspartate 4-semialdehyde => L-2,4-Diaminobutanoate. L-Glutamate + L-Aspartate 4-semialdehyde <=> 2-Oxoglutarate + L-2,4-Diaminobutanoate (R06977, EC 2.6.1.76). Catalysed by diaminobutyrate-2-oxoglutarate transaminase: ectB (S101395_03656).
4. L-2,4-Diaminobutanoate => N(gamma)-Acetyldiaminobutyrate. Reaction R06978. No gene is listed for this step.
5. N(gamma)-Acetyldiaminobutyrate => Ectoine. Reaction R06979. No gene is listed for this step.

## Reaction sequence 6 (genes listed for only part of it)
1. Pyruvate => (R)-2-Methylmalate. Reaction R07399. No gene is listed for this step.
2. (R)-2-Methylmalate => 2-Methylmaleate. (R)-2-Methylmalate <=> 2-Methylmaleate + H2O (R03896, EC 4.2.1.35). Catalysed by 3-isopropylmalate/(R)-2-methylmalate dehydratase large subunit: leuC; 3-isopropylmalate/(R)-2-methylmalate dehydratase small subunit: leuD.
3. 2-Methylmaleate => D-erythro-3-Methylmalate. 2-Methylmaleate + H2O <=> D-erythro-3-Methylmalate (R03898, EC 4.2.1.35). Catalysed by 3-isopropylmalate/(R)-2-methylmalate dehydratase large subunit: leuC; 3-isopropylmalate/(R)-2-methylmalate dehydratase small subunit: leuD.
4. D-erythro-3-Methylmalate => 2-Oxobutanoate. 2-Oxobutanoate + CO2 + NADH + H+ <=> D-erythro-3-Methylmalate + NAD+ (R00994, EC 1.1.1.85). Catalysed by 3-isopropylmalate dehydrogenase: leuB.

## Further reactions
  Links 2-Oxoglutarate + L-Phenylalanine and L-Glutamate + Phenylpyruvate. L-Phenylalanine + 2-Oxoglutarate <=> Phenylpyruvate + L-Glutamate (R00694, EC 2.6.1.1). Catalysed by aspartate aminotransferase: aspB (S101395_02232).
  Links 2-Oxoglutarate + L-Tyrosine and L-Glutamate + 3-(4-Hydroxyphenyl)pyruvate. L-Tyrosine + 2-Oxoglutarate <=> 3-(4-Hydroxyphenyl)pyruvate + L-Glutamate (R00734, EC 2.6.1.1). Catalysed by aspartate aminotransferase: aspB.
  2-Oxoglutarate => Succinyl-CoA. 2-Oxoglutarate + CoA + NAD+ <=> Succinyl-CoA + CO2 + NADH + H+ (R08549, EC 1.2.1.105). Catalysed by 2-oxoglutarate dehydrogenase E1 component: ogdH (S101395_02346); dihydrolipoyl dehydrogenase: pdhD (S101395_01042), S101395_02017, S101395_03273; 2-oxoglutarate dehydrogenase E2 component (dihydrolipoamide succinyltransferase): S101395_02347.
  2-Oxoadipate => Glutaryl-CoA. 2-Oxoadipate + CoA + NAD+ <=> Glutaryl-CoA + CO2 + NADH + H+ (R01933, EC 1.2.1.-). Catalysed by dihydrolipoyl dehydrogenase: pdhD, S101395_02017, S101395_03273; 2-oxoglutarate dehydrogenase E2 component (dihydrolipoamide succinyltransferase): S101395_02347.
  Pyruvate => Acetyl-CoA. Pyruvate + CoA + NAD+ <=> Acetyl-CoA + CO2 + NADH + H+ (R00209, EC 1.2.1.104). Catalysed by pyruvate dehydrogenase E1 component subunit alpha: S101395_03276; pyruvate dehydrogenase E1 component subunit beta: S101395_03275; dihydrolipoyl dehydrogenase: pdhD, S101395_02017, S101395_03273; pyruvate dehydrogenase E2 component (dihydrolipoyllysine-residue acetyltransferase): dlsT (S101395_01041), dlaT (S101395_03274).
  (S)-2-Acetolactate => (R)-Acetoin. (S)-2-Acetolactate <=> (R)-Acetoin + CO2 (R02948, EC 4.1.1.5). Catalysed by acetolactate decarboxylase: alsD (S101395_00547).
  3-Methyl-2-oxobutanoic acid => 2-Methylpropanoyl-CoA. 3-Methyl-2-oxobutanoic acid + CoA + NAD+ <=> 2-Methylpropanoyl-CoA + CO2 + NADH + H+ (R01210, EC 1.2.1.25). Catalysed by 2-oxoisovalerate dehydrogenase E1 component subunit alpha: S101395_02018; 2-oxoisovalerate dehydrogenase E1 component subunit beta: S101395_02019; dihydrolipoyl dehydrogenase: pdhD, S101395_02017, S101395_03273; 2-oxoisovalerate dehydrogenase E2 component (dihydrolipoyl transacylase): bkdB (S101395_02020).
  2-Oxobutanoate <=> (S)-2-Aminobutanoate. (S)-2-Aminobutanoate + 2-Oxoglutarate <=> 2-Oxobutanoate + L-Glutamate (R10991, EC 2.6.1.42). Catalysed by branched-chain amino acid aminotransferase: S101395_00305, S101395_01527.
  (S)-3-Methyl-2-oxopentanoic acid => (S)-2-Methylbutanoyl-CoA. (S)-3-Methyl-2-oxopentanoic acid + CoA + NAD+ <=> (S)-2-Methylbutanoyl-CoA + CO2 + NADH + H+ (R03171, EC 1.2.1.25). Catalysed by 2-oxoisovalerate dehydrogenase E1 component subunit alpha: S101395_02018; 2-oxoisovalerate dehydrogenase E1 component subunit beta: S101395_02019; dihydrolipoyl dehydrogenase: pdhD, S101395_02017, S101395_03273; 2-oxoisovalerate dehydrogenase E2 component (dihydrolipoyl transacylase): bkdB.
  Oxaloacetate <=> L-Aspartate. L-Aspartate + 2-Oxoglutarate <=> Oxaloacetate + L-Glutamate (R00355, EC 2.6.1.1). Catalysed by aspartate aminotransferase: aspB.
  alpha-Isopropylmalate => (2R,3S)-3-Isopropylmalate. (2R,3S)-3-Isopropylmalate <=> alpha-Isopropylmalate (R10170, EC 4.2.1.33). Catalysed by 3-isopropylmalate/(R)-2-methylmalate dehydratase large subunit: leuC; 3-isopropylmalate/(R)-2-methylmalate dehydratase small subunit: leuD.
  (2R,3S)-3-Isopropylmalate => 4-Methyl-2-oxopentanoate. (2R,3S)-3-Isopropylmalate + NAD+ <=> 4-Methyl-2-oxopentanoate + CO2 + NADH + H+ (R10052, EC 1.1.1.85). Catalysed by 3-isopropylmalate dehydrogenase: leuB.
  4-Methyl-2-oxopentanoate <=> L-Leucine. L-Leucine + 2-Oxoglutarate <=> 4-Methyl-2-oxopentanoate + L-Glutamate (R01090, EC 2.6.1.42). Catalysed by branched-chain amino acid aminotransferase: S101395_00305, S101395_01527.
  4-Methyl-2-oxopentanoate => 3-Methylbutanoyl-CoA. 4-Methyl-2-oxopentanoate + CoA + NAD+ <=> 3-Methylbutanoyl-CoA + CO2 + NADH + H+ (R01651, EC 1.2.1.25). Catalysed by 2-oxoisovalerate dehydrogenase E1 component subunit alpha: S101395_02018; 2-oxoisovalerate dehydrogenase E1 component subunit beta: S101395_02019; dihydrolipoyl dehydrogenase: pdhD, S101395_02017, S101395_03273; 2-oxoisovalerate dehydrogenase E2 component (dihydrolipoyl transacylase): bkdB.
  2-(2'-Methylthio)ethylmalic acid <=> 3-(2'-Methylthio)ethylmalic acid (R08620, EC 4.2.1.170). Catalysed by 3-isopropylmalate/(R)-2-methylmalate dehydratase large subunit: leuC.
  Links 2-Oxo-5-methylthiopentanoic acid and Homomethionine. 2-Oxo-5-methylthiopentanoic acid + L-Amino acid <=> Homomethionine + 2-Oxo acid (R08622, EC 2.6.1.-). Catalysed by branched-chain amino acid aminotransferase: S101395_00305, S101395_01527.
  2-(3'-Methylthio)propylmalic acid <=> 3-(3'-Methylthio)propylmalic acid (R08624, EC 4.2.1.170). Catalysed by 3-isopropylmalate/(R)-2-methylmalate dehydratase large subunit: leuC.
  Links 2-Oxo-6-methylthiohexanoic acid and Dihomomethionine. 2-Oxo-6-methylthiohexanoic acid + L-Amino acid <=> Dihomomethionine + 2-Oxo acid (R08626, EC 2.6.1.-). Catalysed by branched-chain amino acid aminotransferase: S101395_00305, S101395_01527.
  2-(4'-Methylthio)butylmalic acid <=> 3-(4'-Methylthio)butylmalic acid (R08628, EC 4.2.1.170). Catalysed by 3-isopropylmalate/(R)-2-methylmalate dehydratase large subunit: leuC.
  2-(5'-Methylthio)pentylmalic acid <=> 3-(5'-Methylthio)pentylmalic acid (R08634, EC 4.2.1.170). Catalysed by 3-isopropylmalate/(R)-2-methylmalate dehydratase large subunit: leuC.
  2-(6'-Methylthio)hexylmalic acid <=> 3-(6'-Methylthio)hexylmalic acid (R08641, EC 4.2.1.170). Catalysed by 3-isopropylmalate/(R)-2-methylmalate dehydratase large subunit: leuC.
  2-(7'-Methylthio)heptylmalic acid <=> 3-(7'-Methylthio)heptylmalic acid (R08645, EC 4.2.1.170). Catalysed by 3-isopropylmalate/(R)-2-methylmalate dehydratase large subunit: leuC.

The pathway described above: 2-Oxocarboxylic acid metabolism - Bacillus sonorensis
KEGG pathway bson01210
Class: Pathway map

2-Oxocarboxylic acids, also called 2-oxo acids and alpha-keto acids, are the most elementary set of metabolites that includes pyruvate (2-oxopropanoate), 2-oxobutanoate, oxaloacetate (2-oxosuccinate) and 2-oxoglutarate. This diagram illustrates the architecture of chain extension and modification reaction modules for 2-oxocarboxylic acids. The chain extension module RM001 is a tricarboxylic pathway where acetyl-CoA derived carbon is used to extend the chain length by one. The chain modification modules RM002 (including RM032) and RM033, together with a reductive amination step (RC00006 or RC00036), generate basic and branched-chain amino acids, respectively. The modification module RM030 is used in the biosynthesis of glucosinolates, a class of plant secondary metabolites, for conversion to oxime followed by addition of thio-glucose moiety. Furthermore, the chain extension from 2-oxoadipate to 2-oxosuberate is followed by coenzyme B biosynthesis in methonogenic archaea.

## Modules complete in this genome
  Valine/isoleucine biosynthesis, pyruvate => valine / 2-oxobutanoate => isoleucine (M00019)
  Ornithine biosynthesis, glutamate => ornithine (M00028)
  Citrate cycle, first carbon oxidation, oxaloacetate => 2-oxoglutarate (M00010)
  Citrate cycle, second carbon oxidation, 2-oxoglutarate => oxaloacetate (M00011)
  Leucine biosynthesis, 2-oxoisovalerate => 2-oxoisocaproate (M00432)
  Pyruvate oxidation, pyruvate => acetyl-CoA (M00307)

## Related pathways
  Citrate cycle (TCA cycle); Arginine biosynthesis; Alanine, aspartate and glutamate metabolism; Glycine, serine and threonine metabolism; Cysteine and methionine metabolism; Valine, leucine and isoleucine biosynthesis; Lysine biosynthesis; Lysine degradation; Pyruvate metabolism; Propanoate metabolism; Methane metabolism
